# Cardiolipin Biosynthesis CL(14:0/15:0/a-17:0/20:0) (SMP0273914)

Organism: Mus musculus
Category: Metabolite Pathway / Metabolic

## Summary
Cardiolipin (CL) is an important component of the inner mitochondrial membrane where it constitutes about 20% of the total lipid composition. It is essential for the optimal function of numerous enzymes that are involved in mitochondrial energy metabolism (Wikipedia). Cardiolipin biosynthesis occurs mainly in the mitochondria, but there also exists an alternative synthesis route for CDP-diacylglycerol that takes place in the endoplasmic reticulum. This second route may supplement this pathway. All membrane-localized enzymes are coloured dark green in the image. First, dihydroxyacetone phosphate (or glycerone phosphate) from glycolysis is used by the cytosolic enzyme glycerol-3-phosphate dehydrogenase [NAD(+)] to synthesize sn-glycerol 3-phosphate. Second, the mitochondrial outer membrane enzyme glycerol-3-phosphate acyltransferase esterifies an acyl-group to the sn-1 position of sn-glycerol 3-phosphate to form 1-acyl-sn-glycerol 3-phosphate (lysophosphatidic acid or LPA). Third, the enzyme 1-acyl-sn-glycerol-3-phosphate acyltransferase converts LPA into phosphatidic acid (PA or 1,2-diacyl-sn-glycerol 3-phosphate) by esterifying an acyl-group to the sn-2 position of the glycerol backbone. PA is then transferred to the inner mitochondrial membrane to continue cardiolipin synthesis. Fourth, magnesium-dependent phosphatidate cytidylyltransferase catalyzes the conversion of PA into CDP-diacylglycerol. Fifth, CDP-diacylglycerol--glycerol-3-phosphate 3-phosphatidyltransferase synthesizes phosphatidylglycerophosphate (PGP). Sixth, phosphatidylglycerophosphatase and protein-tyrosine phosphatase dephosphorylates PGP to form phosphatidylglycerol (PG). Last, cardiolipin synthase catalyzes the synthesis of cardiolipin by transferring a phosphatidyl group from a second CDP-diacylglycerol to PG. It requires a divalent metal cation cofactor.

## References
PMID 3027100, PMID 3755721, PMID 3015943, PMID 1721057, PMID 16682971, PMID 16141072